Pathway: Chloroalkane and chloroalkene degradation - Rhodopseudomonas palustris CGA009
KEGG pathway rpa00625
Organism: Rhodopseudomonas palustris CGA009 (Prokaryotes > Bacteria > Alphaproteobacteria > Rhodopseudomonas)
Projected from a reference pathway through KEGG orthologs, so not all of it need apply to this organism.
Class: Metabolism > Xenobiotics biodegradation and metabolism

Reactions
Chloroacetaldehyde => Chloroacetic acid. Chloroacetaldehyde + NAD+ + H2O <=> Chloroacetic acid + NADH + H+ (R05286, EC 1.2.1.3). Catalysed by aldehyde dehydrogenase (NAD+): TX73_011105.
Chloroacetic acid => Glycolate. Chloroacetic acid + H2O <=> Glycolate + Hydrochloric acid (R05287, EC 3.8.1.2, 3.8.1.3). Catalysed by 2-haloacid dehalogenase: TX73_012955, TX73_021765; haloacetate dehalogenase: TX73_005970.
trans-3-Chloro-2-propene-1-ol => trans-3-Chloroallyl aldehyde. trans-3-Chloro-2-propene-1-ol + NAD+ <=> trans-3-Chloroallyl aldehyde + NADH + H+ (R05233, EC 1.1.1.1). Catalysed by S-(hydroxymethyl)glutathione dehydrogenase / alcohol dehydrogenase: TX73_010080; alcohol dehydrogenase, propanol-preferring: TX73_001945, TX73_015865, TX73_018940; alcohol dehydrogenase: yiaY (TX73_006190).
trans-3-Chloroallyl aldehyde => trans-3-Chloroacrylic acid. trans-3-Chloroallyl aldehyde + H2O <=> trans-3-Chloroacrylic acid + 2 H+ (R05237, EC 1.2.1.3). Catalysed by aldehyde dehydrogenase (NAD+): TX73_011105.
cis-3-Chloro-2-propene-1-ol => cis-3-Chloroallyl aldehyde. cis-3-Chloro-2-propene-1-ol + NAD+ <=> cis-3-Chloroallyl aldehyde + NADH + H+ (R05234, EC 1.1.1.1). Catalysed by S-(hydroxymethyl)glutathione dehydrogenase / alcohol dehydrogenase: TX73_010080; alcohol dehydrogenase, propanol-preferring: TX73_001945, TX73_015865, TX73_018940; alcohol dehydrogenase: yiaY.
cis-3-Chloroallyl aldehyde => cis-3-Chloroacrylic acid. cis-3-Chloroallyl aldehyde + H2O <=> cis-3-Chloroacrylic acid + 2 H+ (R05238, EC 1.2.1.3). Catalysed by aldehyde dehydrogenase (NAD+): TX73_011105.
Acetylene => Ethylene. Acetylene + Reduced ferredoxin + 2 H+ + ATP + H2O <=> Ethylene + Oxidized ferredoxin + ADP + Orthophosphate (R05496, EC 1.18.6.1). Catalysed by nitrogenase delta subunit: anfG (TX73_007375); nitrogenase molybdenum-iron protein alpha chain: anfD (TX73_007380), TX73_012140, TX73_012215, TX73_013650, nifD (TX73_023990); nitrogenase iron protein NifH: nifH (TX73_007065), nifH (TX73_007385), TX73_012165, TX73_013540, TX73_013645, nifH (TX73_023995); nitrogenase molybdenum-iron protein beta chain: anfK (TX73_007370), TX73_012135, TX73_013550, TX73_013655, nifK (TX73_023985).

Compounds on the reference map, across all species
CO2; Acetyl-CoA; Glyoxylate; Formate; Formaldehyde; Acetaldehyde; Glycolate; Oxalate; 3-Oxopropanoate; CO; Ethylene glycol; Acetylene; Dichloromethane; Ethylene; Ethylene oxide; trans-1,3-Dichloropropene; cis-1,3-Dichloropropene; trans-3-Chloro-2-propene-1-ol; cis-3-Chloro-2-propene-1-ol; trans-3-Chloroallyl aldehyde; trans-3-Chloroacrylic acid; cis-3-Chloroacrylic acid; 1,2-Dichloroethane; 2-Chloroethanol; Chloroacetaldehyde; Chloroacetic acid; Tetrachloroethene; Trichloroethene; trans-1,2-Dichloroethene; cis-1,2-Dichloroethene; Vinyl chloride; Trichloroethanol; TCE epoxide; Dichloroacetate; Trichloroacetate; Chloral; cis-3-Chloroallyl aldehyde; 1,1,1-Trichloroethane; 1,1-Dichloroethane; Chloroethane; Chloroethylene oxide; 2-Hydroxyethyl-CoM; 2-Chloro-2-hydroxyethyl-CoM

Related pathways
Pyruvate metabolism; Glyoxylate and dicarboxylate metabolism; Methane metabolism
